Path2Models BMID000000142368: Pyrimidine metabolism
Organism: Streptococcus dysgalactiae subsp. equisimilis RE378
66 reactions and 47 genes.
The model assigns no subsystems; reactions are grouped by the KEGG pathway of their KEGG reaction, so a group may be only a fragment of its pathway. Arrows are two-way because the pipeline did not curate directions.

reaction | equation | compartment | EC | gene rule | PMID
ATP:UMP phosphotransferase | UDP + ADP <=> ATP + UMP(2-) | intracellular | 2.7.4.14, 2.7.4.22, 2.7.4.25, 2.7.4.4 | GGS_0483 or GGS_0740 | -
UMP:diphosphate phospho-alpha-D-ribosyltransferase | uracil + 5-phosphoribosyl diphosphate <=> diphosphate(3-) + UMP(2-) | intracellular | 2.4.2.9 | GGS_0426 or GGS_0763 | -
Orotidine-5'-phosphate:diphosphate phospho-alpha-D-ribosyl-transferase | orotate + 5-phosphoribosyl diphosphate <=> diphosphate(3-) + orotidine 5'-phosphate(3-) | intracellular | 2.4.2.10 | GGS_1077 | -
orotidine-5'-phosphate carboxy-lyase (UMP-forming) | H(+) + orotidine 5'-phosphate(3-) <=> CO(2) + UMP(2-) | intracellular | 4.1.1.23 | GGS_1078 | -
ATP:uridine 5'-phosphotransferase | H(+) + ADP + UMP(2-) <=> uridine + ATP | intracellular | 2.7.1.48 | GGS_1171 or GGS_1290 | -
UTP:uridine 5'-phosphotransferase | 2 H(+) + UDP + UMP(2-) <=> UTP (3-) + uridine | intracellular | 2.7.1.48 | GGS_1171 or GGS_1290 | -
GTP:uridine 5'-phosphotransferase | H(+) + uridine + GTP <=> H(+) + GDP(2-) + UMP(2-) | intracellular | 2.7.1.48 | GGS_1171 or GGS_1290 | -
GTP:cytidine 5'-phosphotransferase | H(+) + cytidine + GTP <=> H(+) + GDP(2-) + CMP | intracellular | 2.7.1.-, 2.7.1.48 | GGS_1171 or GGS_1290 | -
ITP:uridine 5'-phosphotransferase | 2 H(+) + UMP(2-) + IDP <=> uridine + ITP(3-) | intracellular | 2.7.1.48 | GGS_1171 or GGS_1290 | -
ITP:cytidine 5'-phosphotransferase | 2 H(+) + CMP + IDP <=> cytidine + ITP(3-) | intracellular | 2.7.1.48 | GGS_1171 or GGS_1290 | -
ATP:cytidine 5'-phosphotransferase | H(+) + CMP + ADP <=> ATP + cytidine | intracellular | 2.7.1.-, 2.7.1.48, 2.7.1.76 | GGS_1171 or GGS_1290 | -
UTP:cytidine 5'-phosphotransferase | 2 H(+) + UDP + CMP <=> UTP (3-) + cytidine | intracellular | 2.7.1.48 | GGS_1171 or GGS_1290 | -
dATP:cytidine 5'-phosphotransferase | H(+) + CMP + dADP <=> dATP + cytidine | intracellular | 2.7.1.48 | GGS_1171 or GGS_1290 | -
dGTP:cytidine 5'-phosphotransferase | 2 H(+) + CMP + dGDP <=> cytidine + dGTP(3-) | intracellular | 2.7.1.48 | GGS_1171 or GGS_1290 | -
dTTP:cytidine 5'-phosphotransferase | 2 H(+) + dTDP + CMP <=> cytidine + dTTP(3-) | intracellular | 2.7.1.48 | GGS_1171 or GGS_1290 | -
dCTP:cytidine 5'-phosphotransferase | 2 H(+) + CMP + dCDP <=> cytidine + dCTP(3-) | intracellular | 2.7.1.48 | GGS_1171 or GGS_1290 | -
dUTP:cytidine 5'-phosphotransferase | 2 H(+) + CMP + dUDP <=> cytidine + dUTP(3-) | intracellular | 2.7.1.48 | GGS_1171 or GGS_1290 | -
Cytidine-5'-monophosphate phosphohydrolase | H2O + CMP <=> cytidine + phosphate | intracellular | 3.1.3.1, 3.1.3.2, 3.1.3.5 | GGS_0797 | -
Cytidine aminohydrolase | H(+) + H2O + cytidine <=> NH4(+) + uridine | intracellular | 3.5.4.5 | GGS_1007 | -
UTP:ammonia ligase (ADP-forming) | 2 H(+) + CTP(3-) + ADP + phosphate <=> UTP (3-) + NH4(+) + ATP | intracellular | 6.3.4.2 | GGS_0317 | -
dCMP aminohydrolase | H(+) + H2O + dCMP(2-) <=> NH4(+) + dUMP | intracellular | 3.5.4.12, 3.5.4.14 | GGS_1693 | -
dUTP nucleotidohydrolase | H2O + dUTP(3-) <=> H(+) + diphosphate(3-) + dUMP | intracellular | 3.6.1.19, 3.6.1.23 | GGS_1798 or GGS_0403 | -
ATP:dUMP phosphotransferase | dUDP + ADP <=> dUMP + ATP | intracellular | 2.7.4.14, 2.7.4.22, 2.7.4.25, 2.7.4.4, 2.7.4.9, 2.7.4.- | GGS_0437 | -
ATP:deoxyuridine 5'-phosphotransferase | H(+) + dUMP + ADP <=> ATP + 2'-deoxyuridine | intracellular | 2.7.1.21, 2.7.1.76 | GGS_0875 | -
Deoxycytidine aminohydrolase | H(+) + H2O + 2'-deoxycytidine <=> NH4(+) + 2'-deoxyuridine | intracellular | 3.5.4.14, 3.5.4.5 | GGS_1007 | -
deoxyuridine:orthophosphate 2-deoxy-D-ribosyltransferase | 2'-deoxyuridine + phosphate <=> uracil + 2-deoxy-alpha-D-ribose 1-phosphate(2-) | intracellular | 2.4.2.1, 2.4.2.2, 2.4.2.23, 2.4.2.4 | GGS_1082 or GGS_1083 | -
5,10-Methylenetetrahydrofolate:dUMP C-methyltransferase | (6R)-5,10-methylenetetrahydrofolate + dUMP <=> dTMP + dihydrofolate(2-) | intracellular | 2.1.1.45 | GGS_0811 | -
ATP:dTMP phosphotransferase | dTDP + ADP <=> dTMP + ATP | intracellular | 2.7.4.12, 2.7.4.9 | GGS_0437 | -
Thymidylate 5'-phosphohydrolase | H2O + dTMP <=> thymidine + phosphate | intracellular | 3.1.3.35, 3.1.3.5 | GGS_0797 | -
ATP:thymidine 5'-phosphotransferase | H(+) + dTMP + ADP <=> ATP + thymidine | intracellular | 2.7.1.21 | GGS_0875 | -
UTP:RNA uridylyltransferase | diphosphate(3-) + A 3'-phosphopolynucleotide <=> UTP (3-) + A 3'-phosphopolynucleotide | intracellular | 2.7.7.48, 2.7.7.52, 2.7.7.6 | GGS_0088 or GGS_0122 or GGS_0123 or GGS_0316 or GGS_1529 | -
polyribonucleotide:phosphate uridylyltransferase | UDP + A 3'-phosphopolynucleotide <=> A 3'-phosphopolynucleotide + phosphate | intracellular | 2.7.7.8 | GGS_0240 | -
CTP:RNA cytidylyltransferase (DNA-directed) | A 3'-phosphopolynucleotide + CTP(3-) <=> diphosphate(3-) + A 3'-phosphopolynucleotide | intracellular | 2.7.7.48, 2.7.7.6 | GGS_0088 or GGS_0122 or GGS_0123 or GGS_0316 or GGS_1529 | -
polyribonucleotide:phosphate cytidylyltransferase | CDP + A 3'-phosphopolynucleotide <=> A 3'-phosphopolynucleotide + phosphate | intracellular | 2.7.7.8 | GGS_0240 | -
Deoxycytidine triphosphate:DNA deoxynucleotidyltransferase (DNA-directed) | diphosphate(3-) + DNA <=> dCTP(3-) + DNA | intracellular | 2.7.7.7 | GGS_0002 or GGS_0229 or GGS_0438 or GGS_1050 or GGS_1287 or GGS_1320 or GGS_1743 or GGS_1845 | -
dCTP:uridine 5'-phosphotransferase | 2 H(+) + dCDP + UMP(2-) <=> uridine + dCTP(3-) | intracellular | 2.7.1.48 | GGS_1171 or GGS_1290 | -
2'-Deoxyuridine 5'-triphosphate:oxydized-thioredoxin 2'-oxidoreductase | thioredoxin + CTP(3-) <=> thioredoxin disulfide + H2O + dCTP(3-) | intracellular | 1.17.4.2 | GGS_1909 | -
ATP:dCDP phosphotransferase | H(+) + ATP + dCDP <=> dCTP(3-) + ADP | intracellular | 2.7.4.6 | GGS_1111 | -
2'-Deoxyuridine 5'-diphosphate:oxidized-thioredoxin 2'-oxidoreductase | thioredoxin + UDP <=> thioredoxin disulfide + H2O + dUDP | intracellular | 1.17.4.1 | GGS_0460 or GGS_0462 or GGS_1297 or GGS_1298 | -
dUTP:uridine 5'-phosphotransferase | 2 H(+) + dUDP + UMP(2-) <=> uridine + dUTP(3-) | intracellular | 2.7.1.48 | GGS_1171 or GGS_1290 | -
2'-Deoxyuridine 5'-triphosphate:oxydized-thioredoxin 2'-oxidoreductase | thioredoxin disulfide + H2O + dUTP(3-) <=> UTP (3-) + thioredoxin | intracellular | 1.17.4.2 | GGS_1909 | -
NADPH:oxidized-thioredoxin oxidoreductase | H(+) + thioredoxin disulfide + NADPH <=> thioredoxin + NADP(+) | intracellular | 1.6.4.5, 1.8.1.9 | GGS_0780 or GGS_1549 | -
2'-Deoxycytidine diphosphate:oxidized-thioredoxin 2'-oxidoreductase | thioredoxin + CDP <=> thioredoxin disulfide + H2O + dCDP | intracellular | 1.17.4.1 | GGS_0460 or GGS_0462 or GGS_1297 or GGS_1298 | -
ATP:dCMP phosphotransferase | dCDP + ADP <=> dCMP(2-) + ATP | intracellular | 2.7.4.14, 2.7.4.25, 2.7.4.- | GGS_0740 | -
2'-Deoxycytidine 5'-monophosphate phosphohydrolase | H2O + dCMP(2-) <=> 2'-deoxycytidine + phosphate | intracellular | 3.1.3.-, 3.1.3.5 | GGS_0797 | -
dCDP nucleotidohydrolase | H2O + dCDP <=> H(+) + dCMP(2-) + phosphate | intracellular | 3.6.1.12, 3.6.1.15, 3.6.1.19, 3.6.1.6, 3.6.1.9 | GGS_0740 | -
ATP:UDP phosphotransferase | H(+) + UDP + ATP <=> UTP (3-) + ADP | intracellular | 2.7.4.6 | GGS_1111 | -
UTP:L-glutamine amido-ligase (ADP-forming) | 2 H(+) + CTP(3-) + ADP + L-glutamate + phosphate <=> UTP (3-) + H2O + ATP + L-glutamine zwitterion | intracellular | 6.3.4.2 | GGS_0317 | -
hydrogen-carbonate:L-glutamine amido-ligase (ADP-forming, carbamate-phosphorylating) | H2O + 2 ATP + L-glutamine zwitterion + bicarbonate <=> 2 H(+) + carbamoyl phosphate(2-) + 2 ADP + L-glutamate + phosphate | intracellular | 6.3.5.5 | GGS_0766 or GGS_0767 | -
carbamoyl-phosphate:L-aspartate carbamoyltransferase | H(+) + N-carbamoyl-L-aspartate(2-) + phosphate <=> carbamoyl phosphate(2-) + L-aspartate(1-) | intracellular | 2.1.3.2 | GGS_0765 | -
Uridine triphosphate pyrophosphohydrolase | H(+) + diphosphate(3-) + UMP(2-) <=> UTP (3-) + H2O | intracellular | 3.1.3.31, 3.1.4.1, 3.6.1.19, 3.6.1.23, 3.6.1.8, 3.6.1.9 | GGS_0403 | -
ATP:dUDP phosphotransferase | H(+) + ATP + dUDP <=> dUTP(3-) + ADP | intracellular | 2.7.4.6 | GGS_1111 | -
dATP:uridine 5'-phosphotransferase | H(+) + dADP + UMP(2-) <=> dATP + uridine | intracellular | 2.7.1.48 | GGS_1171 or GGS_1290 | -
dGTP:uridine 5'-phosphotransferase | 2 H(+) + dGDP + UMP(2-) <=> uridine + dGTP(3-) | intracellular | 2.7.1.48 | GGS_1171 or GGS_1290 | -
dTTP:uridine 5'-phosphotransferase | 2 H(+) + dTDP + UMP(2-) <=> uridine + dTTP(3-) | intracellular | 2.7.1.48 | GGS_1171 or GGS_1290 | -
deoxythymidine triphosphate:DNA deoxynucleotidyltransferase (DNA-directed) | diphosphate(3-) + DNA <=> dTTP(3-) + DNA | intracellular | 2.7.7.7 | GGS_0002 or GGS_0229 or GGS_0438 or GGS_1050 or GGS_1287 or GGS_1320 or GGS_1743 or GGS_1845 | -
ATP:dTDP phosphotransferase | H(+) + dTDP + ATP <=> dTTP(3-) + ADP | intracellular | 2.7.4.6 | GGS_1111 | -
Uridine 5'-monophosphate phosphohydrolase | H2O + UMP(2-) <=> uridine + phosphate | intracellular | 3.1.3.1, 3.1.3.2, 3.1.3.25, 3.1.3.31, 3.1.3.5, 3.1.4.16 | GGS_0797 | -
Cytidine:orthophosphate alpha-D-ribosyltransferase | cytidine + phosphate <=> alpha-D-ribose 1-phosphate(2-) + cytosine | intracellular | 2.4.2.2 | GGS_1009 | -
Cytidine ribohydrolase | H2O + cytidine <=> beta-D-ribose + cytosine | intracellular | 3.2.2.1, 3.2.2.3, 3.2.2.8 | GGS_1009 | -
(S)-dihydroorotate:fumarate oxidoreductase | orotate + succinate(2-) <=> (S)-dihydroorotate + fumarate(2-) | intracellular | 1.3.98.1 | GGS_1341 | -
(S)-dihydroorotate amidohydrolase | H2O + (S)-dihydroorotate <=> H(+) + N-carbamoyl-L-aspartate(2-) | intracellular | 3.5.2.3 | GGS_1070 | -
(S)-dihydroorotate:quinone oxidoreductase | orotate + a quinol <=> a quinone + (S)-dihydroorotate | intracellular | 1.3.5.2 | GGS_1341 | -
(S)-dihydroorotate:NAD+ oxidoreductase | H(+) + NADH(2-) + orotate <=> (S)-dihydroorotate + NAD(+) | intracellular | 1.3.1.14, 1.3.3.2, 1.3.99.11 | GGS_1341 | -
ATP:CDP phosphotransferase | H(+) + CDP + ATP <=> CTP(3-) + ADP | intracellular | 2.7.4.3, 2.7.4.6 | GGS_1111 | -
ATP:CMP phosphotransferase | CDP + ADP <=> ATP + CMP | intracellular | 2.7.4.14, 2.7.4.25, 2.7.4.3 | GGS_0740 | -

Genes: GGS_0460, GGS_0462, GGS_1297, GGS_1298, GGS_0483, GGS_0740, GGS_0766, GGS_0767, GGS_0765, GGS_1070, GGS_1341, GGS_1077, GGS_0240, GGS_0088, GGS_0122, GGS_0123, GGS_0316, GGS_1529, GGS_1111, GGS_0317, GGS_0426, GGS_0763, GGS_1171, GGS_1290, GGS_0797, GGS_1007, GGS_1009, GGS_0780, GGS_1549, GGS_1909, GGS_0002, GGS_0229, GGS_0438, GGS_1050, GGS_1287, GGS_1320, GGS_1743, GGS_1845, GGS_1693, GGS_1798, GGS_0403, GGS_0437, GGS_0875, GGS_1082, GGS_1083, GGS_0811, GGS_1078